Carbon metabolism - Siniperca chuatsi (mandarin fish)
KEGG pathway schu01200
Organism: Siniperca chuatsi (mandarin fish) (Eukaryotes > Animals > Fishes > other Teleostei)
Genes are placed on KEGG's reference pathway by orthology. The organism may not use every step.
Class: Pathway map

Carbon metabolism is the most basic aspect of life. This map presents an overall view of central carbon metabolism, where the number of carbons is shown for each compound denoted by a circle, excluding a cofactor (CoA, CoM, THF, or THMPT) that is replaced by an asterisk. The map contains carbon utilization pathways of glycolysis (map00010), pentose phosphate pathway (map00030), and citrate cycle (map00020), and six known carbon fixation pathways (map00710 and map00720) as well as some pathways of methane metabolism (map00680). The six carbon fixation pathways are: (1) reductive pentose phosphate cycle (Calvin cycle) in plants and cyanobacteria that perform oxygenic photosynthesis, (2) reductive citrate cycle in photosynthetic green sulfur bacteria and some chemolithoautotrophs, (3) 3-hydroxypropionate bi-cycle in photosynthetic green nonsulfur bacteria, two variants of 4-hydroxybutyrate pathways in Crenarchaeota called (4) hydroxypropionate-hydroxybutyrate cycle and (5) dicarboxylate-hydroxybutyrate cycle, and (6) reductive acetyl-CoA pathway in methanogenic bacteria.

Pentose phosphate pathway (Pentose phosphate cycle) (module M00004, complete in this genome):
1) beta-D-Glucose 6-phosphate => D-Glucono-1,5-lactone 6-phosphate. beta-D-Glucose 6-phosphate + NADP+ <=> D-Glucono-1,5-lactone 6-phosphate + NADPH + H+ (R02736, EC 1.1.1.363, 1.1.1.49). Catalysed by glucose-6-phosphate 1-dehydrogenase: 122883245, 122883622; hexose-6-phosphate dehydrogenase: h6pd (122885297). Alternatively: beta-D-Glucose 6-phosphate + NAD+ <=> D-Glucono-1,5-lactone 6-phosphate + NADH + H+ (R10907, EC 1.1.1.363). Catalysed by glucose-6-phosphate 1-dehydrogenase: 122883245, 122883622.
2) D-Glucono-1,5-lactone 6-phosphate => 6-Phospho-D-gluconate. D-Glucono-1,5-lactone 6-phosphate + H2O <=> 6-Phospho-D-gluconate (R02035, EC 3.1.1.31). Catalysed by 6-phosphogluconolactonase: pgls (122868646); hexose-6-phosphate dehydrogenase: h6pd.
3) 6-Phospho-D-gluconate => D-Ribulose 5-phosphate. 6-Phospho-D-gluconate + NADP+ <=> D-Ribulose 5-phosphate + CO2 + NADPH + H+ (R01528, EC 1.1.1.44). Catalysed by 6-phosphogluconate dehydrogenase: pgd (122883432). Alternatively: 6-Phospho-D-gluconate + NAD+ <=> D-Ribulose 5-phosphate + CO2 + NADH + H+ (R10221, EC 1.1.1.343). Catalysed by 6-phosphogluconate dehydrogenase: pgd.
4) D-Ribulose 5-phosphate <=> D-Xylulose 5-phosphate (R01529, EC 5.1.3.1). Catalysed by ribulose-phosphate 3-epimerase: rpe (122885831).
5) From the product of step 3: D-Ribulose 5-phosphate <=> D-Ribose 5-phosphate. D-Ribose 5-phosphate <=> D-Ribulose 5-phosphate (R01056, EC 5.3.1.6). Catalysed by ribose 5-phosphate isomerase A: rpia (122862284).
6) D-Ribose 5-phosphate + D-Xylulose 5-phosphate <=> Sedoheptulose 7-phosphate + D-Glyceraldehyde 3-phosphate. Sedoheptulose 7-phosphate + D-Glyceraldehyde 3-phosphate <=> D-Ribose 5-phosphate + D-Xylulose 5-phosphate (R01641, EC 2.2.1.1). Catalysed by transketolase: tkta (122865716), tktb (122882409), 122882707.
7) Sedoheptulose 7-phosphate + D-Glyceraldehyde 3-phosphate <=> D-Erythrose 4-phosphate + D-Fructose 6-phosphate (R08575, EC 2.2.1.2). Catalysed by transaldolase: taldo1 (122874791).
8) D-Erythrose 4-phosphate + D-Xylulose 5-phosphate <=> D-Fructose 6-phosphate + D-Glyceraldehyde 3-phosphate. D-Fructose 6-phosphate + D-Glyceraldehyde 3-phosphate <=> D-Erythrose 4-phosphate + D-Xylulose 5-phosphate (R01067, EC 2.2.1.1). Catalysed by transketolase: tkta, tktb, 122882707.
9) D-Fructose 6-phosphate <=> alpha-D-Glucose 6-phosphate. alpha-D-Glucose 6-phosphate <=> D-Fructose 6-phosphate (R13199, EC 5.3.1.9). Catalysed by glucose-6-phosphate isomerase: gpib (122864337), gpia (122875203).
10) alpha-D-Glucose 6-phosphate <=> beta-D-Glucose 6-phosphate (R02739, EC 5.3.1.9). Catalysed by glucose-6-phosphate isomerase: gpib, gpia.

Glycolysis (Embden-Meyerhof pathway), glucose => pyruvate (module M00001, complete in this genome):
1) alpha-D-Glucose => alpha-D-Glucose 6-phosphate. ATP + alpha-D-Glucose <=> ADP + alpha-D-Glucose 6-phosphate (R01786, EC 2.7.1.1, 2.7.1.2). Catalysed by hexokinase: 122872855, hkdc1 (122876026), 122876032, hk2 (122876207), 122887719; glucokinase: gck (122876290). Alternatively: alpha-D-Glucose + ADP <=> alpha-D-Glucose 6-phosphate + AMP (R09085, EC 2.7.1.147). Catalysed by ADP-dependent glucokinase: adpgk2 (122868633), adpgk (122874631).
2) alpha-D-Glucose 6-phosphate <=> D-Fructose 6-phosphate. Reaction R13199 (gpib, gpia), as in step 9 of module M00004.
3) D-Fructose 6-phosphate => D-Fructose 1,6-bisphosphate. ATP + D-Fructose 6-phosphate <=> ADP + D-Fructose 1,6-bisphosphate (R00756, EC 2.7.1.11). Catalysed by 6-phosphofructokinase 1: pfkpa (122866679), pfkmb (122867230), pfkma (122883537), pfkla (122886133), 122886641.
4) D-Fructose 1,6-bisphosphate <=> Glycerone phosphate + D-Glyceraldehyde 3-phosphate (R01068, EC 4.1.2.13). Catalysed by fructose-bisphosphate aldolase, class I: aldoab (122868160), aldoca (122879232), aldob (122880351), aldocb (122888229).
5) Glycerone phosphate <=> D-Glyceraldehyde 3-phosphate. D-Glyceraldehyde 3-phosphate <=> Glycerone phosphate (R01015, EC 5.3.1.1). Catalysed by triosephosphate isomerase (TIM): 122864717, tpi1b (122882087).
6) D-Glyceraldehyde 3-phosphate <=> 3-Phospho-D-glyceroyl phosphate. D-Glyceraldehyde 3-phosphate + Orthophosphate + NAD+ <=> 3-Phospho-D-glyceroyl phosphate + NADH + H+ (R01061, EC 1.2.1.12). Catalysed by glyceraldehyde 3-phosphate dehydrogenase (phosphorylating): 122864489, gapdh (122882069).
7) 3-Phospho-D-glyceroyl phosphate <=> 3-Phospho-D-glycerate. ATP + 3-Phospho-D-glycerate <=> ADP + 3-Phospho-D-glyceroyl phosphate (R01512, EC 2.7.2.3). Catalysed by phosphoglycerate kinase: pgk1 (122887944).
8) 3-Phospho-D-glycerate <=> 2-Phospho-D-glycerate. 2-Phospho-D-glycerate <=> 3-Phospho-D-glycerate (R01518, EC 5.4.2.11). Catalysed by 2,3-bisphosphoglycerate-dependent phosphoglycerate mutase: pgam2 (122865920), pgam1b (122873514), 122884178.
9) 2-Phospho-D-glycerate <=> Phosphoenolpyruvate. 2-Phospho-D-glycerate <=> Phosphoenolpyruvate + H2O (R00658, EC 4.2.1.11). Catalysed by enolase 1/2/3: eno1b (122861540), eno2 (122864689), eno3 (122870171), eno1a (122882487); enolase 4: eno4 (122884372).
10) Phosphoenolpyruvate => Pyruvate. ATP + Pyruvate <=> ADP + Phosphoenolpyruvate (R00200, EC 2.7.1.40). Catalysed by pyruvate kinase: 122874728, pkma (122879898), pklr (122881608).

Citrate cycle, first carbon oxidation, oxaloacetate => 2-oxoglutarate (module M00010, complete in this genome):
1) Oxaloacetate + Acetyl-CoA <=> Citrate. Citrate + CoA <=> Acetyl-CoA + H2O + Oxaloacetate (R00351, EC 2.3.3.1). Catalysed by citrate synthase: cs (122883660).
2) Citrate => Isocitrate. Citrate <=> cis-Aconitate + H2O (R01325, EC 4.2.1.3). Catalysed by aconitate hydratase: aco2 (122867776), 122868891, aco1 (122870365). Then: Isocitrate <=> cis-Aconitate + H2O (R01900, EC 4.2.1.3). Catalysed by aconitate hydratase: aco2, 122868891, aco1. Alternatively: Citrate <=> Isocitrate (R01324, EC 4.2.1.3). Catalysed by aconitate hydratase: aco2, 122868891, aco1.
3) Isocitrate => 2-Oxoglutarate. Isocitrate + NADP+ <=> Oxalosuccinate + NADPH + H+ (R01899, EC 1.1.1.42). Catalysed by isocitrate dehydrogenase: idh2 (122874369), 122884306, idh1 (122885760). Then: Oxalosuccinate <=> 2-Oxoglutarate + CO2 (R00268, EC 1.1.1.42). Catalysed by isocitrate dehydrogenase: idh2, 122884306, idh1. Alternatively: Isocitrate + NADP+ <=> 2-Oxoglutarate + CO2 + NADPH + H+ (R00267, EC 1.1.1.42). Catalysed by isocitrate dehydrogenase: idh2, 122884306, idh1. Alternatively: Isocitrate + NAD+ <=> 2-Oxoglutarate + CO2 + NADH + H+ (R00709, EC 1.1.1.41). Catalysed by isocitrate dehydrogenase (NAD+): idh3b (122862098), idh3a (122874327), 122876321, 122882574, idh3g (122883038).

Glycine cleavage system (module M00621, complete in this genome):
1) Glycine + Lipoylprotein <=> [Protein]-S8-aminomethyldihydrolipoyllysine + CO2 (R03425, EC 1.4.4.2). Catalysed by glycine cleavage system P protein (glycine dehydrogenase): gldc (122875784).
2) [Protein]-S8-aminomethyldihydrolipoyllysine + Tetrahydrofolate <=> Dihydrolipoylprotein + 5,10-Methylenetetrahydrofolate + Ammonia (R04125, EC 2.1.2.10). Catalysed by glycine cleavage system T protein (aminomethyltransferase): amt (122882504).
3) Dihydrolipoylprotein => Lipoylprotein. Dihydrolipoylprotein + NAD+ <=> Lipoylprotein + NADH + H+ (R03815, EC 1.8.1.4). Catalysed by dihydrolipoyl dehydrogenase: dldh (122874794).
4) From the substrate of step 2: Glycine + Tetrahydrofolate => Ammonia + 5,10-Methylenetetrahydrofolate. Glycine + Tetrahydrofolate + NAD+ <=> 5,10-Methylenetetrahydrofolate + Ammonia + CO2 + NADH + H+ (R01221, EC 1.4.1.27). Catalysed by glycine cleavage system P protein (glycine dehydrogenase): gldc; dihydrolipoyl dehydrogenase: dldh; glycine cleavage system T protein (aminomethyltransferase): amt; glycine cleavage system H protein: 122875522, gcshb (122879074).

Serine biosynthesis, glycerate-3P => serine (module M00020, complete in this genome):
1) 3-Phospho-D-glycerate => 3-Phosphonooxypyruvate. 3-Phospho-D-glycerate + NAD+ <=> 3-Phosphonooxypyruvate + NADH + H+ (R01513, EC 1.1.1.95). Catalysed by D-3-phosphoglycerate dehydrogenase / 2-oxoglutarate reductase: phgdh (122885922).
2) 3-Phosphonooxypyruvate => O-Phospho-L-serine. O-Phospho-L-serine + 2-Oxoglutarate <=> 3-Phosphonooxypyruvate + L-Glutamate (R04173, EC 2.6.1.52). Catalysed by phosphoserine aminotransferase: psat1 (122876346).
3) O-Phospho-L-serine => L-Serine. O-Phospho-L-serine + H2O <=> L-Serine + Orthophosphate (R00582, EC 3.1.3.3). Catalysed by phosphoserine phosphatase: psph (122878818).

Propanoyl-CoA metabolism, propanoyl-CoA => succinyl-CoA (module M00741, complete in this genome):
1) Propanoyl-CoA => (S)-Methylmalonyl-CoA. ATP + Propanoyl-CoA + HCO3- <=> ADP + Orthophosphate + (S)-Methylmalonyl-CoA (R01859, EC 6.4.1.3). Catalysed by propionyl-CoA carboxylase alpha subunit: pcca (122883902); propionyl-CoA carboxylase beta subunit: pccb (122861598).
2) (S)-Methylmalonyl-CoA => (R)-Methylmalonyl-CoA. (R)-Methylmalonyl-CoA <=> (S)-Methylmalonyl-CoA (R02765, EC 5.1.99.1). Catalysed by methylmalonyl-CoA/ethylmalonyl-CoA epimerase: mcee (122880839).
3) (R)-Methylmalonyl-CoA <=> Succinyl-CoA (R00833, EC 5.4.99.2). Catalysed by methylmalonyl-CoA mutase: mmut (122862875).

Reductive pentose phosphate cycle (Calvin cycle) (module M00165, partly present):
1) CO2 + D-Ribulose 1,5-bisphosphate => 3-Phospho-D-glycerate. Reaction R00024. No gene is listed for this step.
2) 3-Phospho-D-glycerate <=> 3-Phospho-D-glyceroyl phosphate. Reaction R01512 (pgk1), as in step 7 of module M00001.
3) 3-Phospho-D-glyceroyl phosphate <=> D-Glyceraldehyde 3-phosphate. Reaction R01061 (122864489, gapdh), as in step 6 of module M00001.
4) D-Glyceraldehyde 3-phosphate <=> Glycerone phosphate. Reaction R01015 (122864717, tpi1b), as in step 5 of module M00001.
5) D-Glyceraldehyde 3-phosphate + Glycerone phosphate <=> D-Fructose 1,6-bisphosphate. Reaction R01068 (aldoab, aldoca, aldob, aldocb), as in step 4 of module M00001.
6) D-Fructose 1,6-bisphosphate => D-Fructose 6-phosphate. D-Fructose 1,6-bisphosphate + H2O <=> D-Fructose 6-phosphate + Orthophosphate (R00762, EC 3.1.3.11). Catalysed by fructose-1,6-bisphosphatase I: fbp1b (122865951), fbp2 (122876101), 122876104.
7) D-Fructose 6-phosphate + D-Glyceraldehyde 3-phosphate <=> D-Erythrose 4-phosphate + D-Xylulose 5-phosphate. Reaction R01067 (tkta, tktb, 122882707), as in step 8 of module M00004.
8) D-Erythrose 4-phosphate + Glycerone phosphate => Sedoheptulose 1,7-bisphosphate. Sedoheptulose 1,7-bisphosphate <=> Glycerone phosphate + D-Erythrose 4-phosphate (R01829, EC 4.1.2.13). Catalysed by fructose-bisphosphate aldolase, class I: aldoab, aldoca, aldob, aldocb.
9) From the product of step 7: D-Erythrose 4-phosphate + D-Fructose 6-phosphate <=> Sedoheptulose 7-phosphate + D-Glyceraldehyde 3-phosphate. Reaction R08575 (taldo1), as in step 7 of module M00004.
10) From the product of step 8: Sedoheptulose 1,7-bisphosphate => Sedoheptulose 7-phosphate. Reaction R01845. No gene is listed for this step.
11) Sedoheptulose 7-phosphate + D-Glyceraldehyde 3-phosphate <=> D-Ribose 5-phosphate + D-Xylulose 5-phosphate. Reaction R01641 (tkta, tktb, 122882707), as in step 6 of module M00004.
12) D-Ribose 5-phosphate <=> D-Ribulose 5-phosphate. Reaction R01056 (rpia), as in step 5 of module M00004.
13) From the product of step 11: D-Xylulose 5-phosphate <=> D-Ribulose 5-phosphate. Reaction R01529 (rpe), as in step 4 of module M00004.
14) D-Ribulose 5-phosphate => D-Ribulose 1,5-bisphosphate. Reaction R01523. No gene is listed for this step.

Citrate cycle (TCA cycle, Krebs cycle) (module M00009, partly present):
1) Acetyl-CoA + Oxaloacetate <=> Citrate. Reaction R00351 (cs), as in step 1 of module M00010.
2) Citrate => Isocitrate. Reaction R01325 (aco2, 122868891, aco1), as in step 2 of module M00010. Then: Reaction R01900 (aco2, 122868891, aco1), as in step 2 of module M00010. Alternatively: Reaction R01324 (aco2, 122868891, aco1), as in step 2 of module M00010.
3) Isocitrate => 2-Oxoglutarate. Reaction R01899 (idh2, 122884306, idh1), as in step 3 of module M00010. Then: Reaction R00268 (idh2, 122884306, idh1), as in step 3 of module M00010. Alternatively: Reaction R00267 (idh2, 122884306, idh1), as in step 3 of module M00010. Alternatively: Reaction R00709 (idh3b, idh3a, 122876321, 122882574, idh3g), as in step 3 of module M00010.
4) 2-Oxoglutarate + Enzyme N6-(lipoyl)lysine => [Dihydrolipoyllysine-residue succinyltransferase] S-succinyldihydrolipoyllysine. 2-Oxoglutarate + Thiamin diphosphate <=> 3-Carboxy-1-hydroxypropyl-ThPP + CO2 (R00621, EC 1.2.4.2). Catalysed by 2-oxoglutarate dehydrogenase E1 component: ogdhb (122865970), ogdha (122876761), ogdhl (122884204). Then: 3-Carboxy-1-hydroxypropyl-ThPP + Enzyme N6-(lipoyl)lysine <=> [Dihydrolipoyllysine-residue succinyltransferase] S-succinyldihydrolipoyllysine + Thiamin diphosphate (R03316, EC 1.2.4.2). Catalysed by 2-oxoglutarate dehydrogenase E1 component: ogdhb, ogdha, ogdhl. Alternatively: 2-Oxoglutarate + Enzyme N6-(lipoyl)lysine <=> [Dihydrolipoyllysine-residue succinyltransferase] S-succinyldihydrolipoyllysine + CO2 (R01700, EC 1.2.4.2). Catalysed by 2-oxoglutarate dehydrogenase E1 component: ogdhb, ogdha, ogdhl.
5) [Dihydrolipoyllysine-residue succinyltransferase] S-succinyldihydrolipoyllysine => Succinyl-CoA + Enzyme N6-(dihydrolipoyl)lysine. Succinyl-CoA + Enzyme N6-(dihydrolipoyl)lysine <=> CoA + [Dihydrolipoyllysine-residue succinyltransferase] S-succinyldihydrolipoyllysine (R02570, EC 2.3.1.61). Catalysed by 2-oxoglutarate dehydrogenase E2 component (dihydrolipoamide succinyltransferase): dlst (122862415), 122863580.
6) Enzyme N6-(dihydrolipoyl)lysine => Enzyme N6-(lipoyl)lysine. Enzyme N6-(dihydrolipoyl)lysine + NAD+ <=> Enzyme N6-(lipoyl)lysine + NADH + H+ (R07618, EC 1.8.1.4). Catalysed by dihydrolipoyl dehydrogenase: dldh.
7) Succinyl-CoA <=> Succinate. GTP + Succinate + CoA <=> GDP + Orthophosphate + Succinyl-CoA (R00432, EC 6.2.1.4). Catalysed by succinyl-CoA synthetase beta subunit: suclg2 (122861734), sucla2 (122885127). Alternatively: ITP + Succinate + CoA <=> IDP + Orthophosphate + Succinyl-CoA (R00727, EC 6.2.1.4). Catalysed by succinyl-CoA synthetase beta subunit: suclg2, sucla2.
8) Succinate <=> Fumarate. Quinone + Succinate <=> Hydroquinone + Fumarate (R02164, EC 1.3.5.1). Catalysed by succinate dehydrogenase (ubiquinone) flavoprotein subunit: sdha (122881022); succinate dehydrogenase (ubiquinone) iron-sulfur subunit: 122882798, sdhb (122884365); succinate dehydrogenase (ubiquinone) cytochrome b560 subunit: sdhc (122887467); succinate dehydrogenase (ubiquinone) membrane anchor subunit: 122879530.
9) Fumarate <=> (S)-Malate. (S)-Malate <=> Fumarate + H2O (R01082, EC 4.2.1.2). Catalysed by fumarate hydratase, class II: fh (122877830).
10) (S)-Malate <=> Oxaloacetate. (S)-Malate + NAD+ <=> Oxaloacetate + NADH + H+ (R00342, EC 1.1.1.37). Catalysed by malate dehydrogenase: 122873126, mdh1ab (122884164); malate dehydrogenase: mdh2 (122881053).

Photorespiration (module M00532, partly present):
1) D-Ribulose 1,5-bisphosphate => 2-Phosphoglycolate + 3-Phospho-D-glycerate. Reaction R03140. No gene is listed for this step.
2) 2-Phosphoglycolate => Glycolate. 2-Phosphoglycolate + H2O <=> Glycolate + Orthophosphate (R01334, EC 3.1.3.18). Catalysed by phosphoglycolate phosphatase: pgp (122867522).
3) Glycolate + Oxygen <=> Glyoxylate + Hydrogen peroxide (R00475, EC 1.1.3.15). Catalysed by (S)-2-hydroxy-acid oxidase: hao1 (122869311), hao2 (122885280).
4) Hydrogen peroxide => Oxygen. 2 Hydrogen peroxide <=> Oxygen + 2 H2O (R00009, EC 1.11.1.6). Catalysed by catalase: cat (122875219).
5) From the product of step 3: Glyoxylate + L-Glutamate => 2-Oxoglutarate + Glycine. Glycine + 2-Oxoglutarate <=> Glyoxylate + L-Glutamate (R00372, EC 2.6.1.44). Catalysed by alanine-glyoxylate transaminase / (R)-3-amino-2-methylpropionate-pyruvate transaminase: 122865331, 122865333; alanine-glyoxylate transaminase / serine-glyoxylate transaminase / serine-pyruvate transaminase: agxta (122877548), agxtb (122886368).
* Alternative to step 5: Glyoxylate => Glycine. L-Alanine + Glyoxylate <=> Pyruvate + Glycine (R00369, EC 2.6.1.44). Catalysed by alanine-glyoxylate transaminase / (R)-3-amino-2-methylpropionate-pyruvate transaminase: 122865331, 122865333; alanine-glyoxylate transaminase / serine-glyoxylate transaminase / serine-pyruvate transaminase: agxta, agxtb.
6) Glycine => L-Serine. 5,10-Methylenetetrahydrofolate + Glycine + H2O <=> Tetrahydrofolate + L-Serine (R00945, EC 2.1.2.1). Catalysed by glycine hydroxymethyltransferase: shmt2 (122866497), 122882733.
7) L-Serine + Glyoxylate <=> Hydroxypyruvate + Glycine (R00588, EC 2.6.1.45). Catalysed by alanine-glyoxylate transaminase / serine-glyoxylate transaminase / serine-pyruvate transaminase: agxta, agxtb.
8) Hydroxypyruvate => D-Glycerate. Reaction R01388 or R01392. No gene is listed for this step.
9) D-Glycerate => 3-Phospho-D-glycerate. Reaction R01514. No gene is listed for this step.
10) From the product of step 7: Glycine => Ammonia. Reaction R01221 (gldc, dldh, amt, 122875522, gcshb), as in step 4 of module M00621.

Malonate semialdehyde pathway, propanoyl-CoA => acetyl-CoA (module M00013, partly present):
1) Propanoyl-CoA => Propenoyl-CoA. Electron-transferring flavoprotein + Propanoyl-CoA <=> Reduced electron-transferring flavoprotein + Propenoyl-CoA (R04432, EC 1.3.8.1). Catalysed by butyryl-CoA dehydrogenase: acads (122865965). Alternatively: Propanoyl-CoA + Oxygen <=> Propenoyl-CoA + Hydrogen peroxide (R12356, EC 1.3.3.6). Catalysed by acyl-CoA oxidase: 122870121, acox3 (122870740), acox1 (122873581).
2) Propenoyl-CoA => 3-Hydroxypropionyl-CoA. 3-Hydroxypropionyl-CoA <=> Propenoyl-CoA + H2O (R03045, EC 4.2.1.17). Catalysed by enoyl-CoA hydratase: echs1 (122884594).
3) 3-Hydroxypropionyl-CoA => 3-Hydroxypropanoate. 3-Hydroxypropanoate + CoA <=> 3-Hydroxypropionyl-CoA + H2O (R03158, EC 3.1.2.4). Catalysed by 3-hydroxyisobutyryl-CoA hydrolase: hibch (122885068).
4) 3-Hydroxypropanoate => 3-Oxopropanoate. Reaction R01608. No gene is listed for this step.
5) 3-Oxopropanoate => Acetyl-CoA. 3-Oxopropanoate + CoA + NAD+ <=> Acetyl-CoA + CO2 + NADH + H+ (R00705, EC 1.2.1.18, 1.2.1.27). Catalysed by malonate-semialdehyde dehydrogenase (acetylating) / methylmalonate-semialdehyde dehydrogenase: aldh6a1 (122861425), 122863619. Alternatively: 3-Oxopropanoate + CoA + NADP+ <=> Acetyl-CoA + CO2 + NADPH + H+ (R00706, EC 1.2.1.18). Catalysed by malonate-semialdehyde dehydrogenase (acetylating) / methylmalonate-semialdehyde dehydrogenase: aldh6a1, 122863619.

C4-dicarboxylic acid cycle, NAD - malic enzyme type (module M00171, partly present):
1) Phosphoenolpyruvate => Oxaloacetate. Reaction R00345. No gene is listed for this step.
2) Oxaloacetate <=> L-Aspartate. L-Aspartate + 2-Oxoglutarate <=> Oxaloacetate + L-Glutamate (R00355, EC 2.6.1.1). Catalysed by aspartate aminotransferase, cytoplasmic: 122873532, got1l1 (122876180), got1 (122883978); aspartate aminotransferase, mitochondrial: 122876584.
3) L-Aspartate <=> Oxaloacetate. Reaction R00355 (122873532, got1l1, got1, 122876584), as in step 2 of module M00171.
4) Oxaloacetate <=> (S)-Malate. Reaction R00342 (122873126, mdh1ab, mdh2), as in step 10 of module M00009.
5) (S)-Malate <=> Pyruvate. (S)-Malate + NAD+ <=> Pyruvate + CO2 + NADH + H+ (R00214, EC 1.1.1.38). Catalysed by malate dehydrogenase (oxaloacetate-decarboxylating): me2 (122875962).
6) Pyruvate <=> L-Alanine. L-Alanine + 2-Oxoglutarate <=> Pyruvate + L-Glutamate (R00258, EC 2.6.1.2). Catalysed by alanine transaminase: si:ch211-217a12.1 (122866905), 122877974, 122878071, gpt (122886549), 122887394.
7) L-Alanine <=> Pyruvate. Reaction R00258 (si:ch211-217a12.1, 122877974, 122878071, gpt, 122887394), as in step 6 of module M00171.
8) Pyruvate => Phosphoenolpyruvate. Reaction R00206. No gene is listed for this step.

Further reactions:
* Crotonoyl-CoA <=> (S)-3-Hydroxybutanoyl-CoA. (S)-3-Hydroxybutanoyl-CoA <=> Crotonoyl-CoA + H2O (R03026, EC 4.2.1.17). Catalysed by enoyl-CoA hydratase: echs1.
* Acetoacetyl-CoA <=> Acetyl-CoA. 2 Acetyl-CoA <=> CoA + Acetoacetyl-CoA (R00238, EC 2.3.1.9). Catalysed by acetyl-CoA C-acetyltransferase: acat2 (122862608), acat1 (122888381).
* (2S)-Ethylmalonyl-CoA <=> (2R)-Ethylmalonyl-CoA (R09979, EC 5.1.99.1). Catalysed by methylmalonyl-CoA/ethylmalonyl-CoA epimerase: mcee.
* Pyruvate => Oxaloacetate. ATP + Pyruvate + HCO3- <=> ADP + Orthophosphate + Oxaloacetate (R00344, EC 6.4.1.1). Catalysed by pyruvate carboxylase: 122870500.
* D-Glycerate => 2-Phospho-D-glycerate. D-Glycerate + ATP <=> 2-Phospho-D-glycerate + ADP (R08572, EC 2.7.1.165). Catalysed by glycerate 2-kinase: glyctk (122885074).
* Acetate => Acetyl-CoA. ATP + Acetate + CoA <=> AMP + Diphosphate + Acetyl-CoA (R00235, EC 6.2.1.1). Catalysed by acetyl-CoA synthetase: 122862798, acss2 (122882626), acss1 (122884360), acss2l (122887125).
* Glycerone => Glycerone phosphate. ATP + Glycerone <=> ADP + Glycerone phosphate (R01011, EC 2.7.1.29). Catalysed by triose/dihydroxyacetone kinase / FAD-AMP lyase (cyclizing): tkfc (122869688).
* (S)-Malate <=> Pyruvate + CO2. (S)-Malate + NADP+ <=> Pyruvate + CO2 + NADPH + H+ (R00216, EC 1.1.1.40). Catalysed by malate dehydrogenase (oxaloacetate-decarboxylating)(NADP+): me1 (122881186), me3 (122885399).
* D-Ribose 5-phosphate <=> 5-Phospho-alpha-D-ribose 1-diphosphate. ATP + D-Ribose 5-phosphate <=> AMP + 5-Phospho-alpha-D-ribose 1-diphosphate (R01049, EC 2.7.6.1). Catalysed by ribose-phosphate pyrophosphokinase: 122872078, prps1b (122880444).
* 2-Oxoglutarate <=> L-Glutamate. L-Glutamate + NADP+ + H2O <=> 2-Oxoglutarate + Ammonia + NADPH + H+ (R00248, EC 1.4.1.3). Catalysed by glutamate dehydrogenase (NAD(P)+): glud1b (122867297), 122884256.
* Pyruvate => Acetyl-CoA. Pyruvate + CoA + NAD+ <=> Acetyl-CoA + CO2 + NADH + H+ (R00209, EC 1.2.1.104). Catalysed by pyruvate dehydrogenase E1 component subunit alpha: pdha1b (122866394), pdha1a (122887918); pyruvate dehydrogenase E1 component subunit beta: pdhb (122882864); dihydrolipoyl dehydrogenase: dldh; pyruvate dehydrogenase E2 component (dihydrolipoyllysine-residue acetyltransferase): dlat (122887869).
* Butanoyl-CoA => Crotonoyl-CoA. Butanoyl-CoA + FAD <=> FADH2 + Crotonoyl-CoA (R01175, EC 1.3.3.6, 1.3.8.1). Catalysed by acyl-CoA oxidase: 122870121, acox3, acox1; butyryl-CoA dehydrogenase: acads.
* 2-Oxoglutarate => Succinyl-CoA. 2-Oxoglutarate + CoA + NAD+ <=> Succinyl-CoA + CO2 + NADH + H+ (R08549, EC 1.2.1.105). Catalysed by 2-oxoglutarate dehydrogenase E1 component: ogdhb, ogdha, ogdhl; dihydrolipoyl dehydrogenase: dldh; 2-oxoglutarate dehydrogenase E2 component (dihydrolipoamide succinyltransferase): dlst, 122863580.
* alpha-D-Glucose 6-phosphate <=> beta-D-Fructose 6-phosphate (R02740, EC 5.3.1.9). Catalysed by glucose-6-phosphate isomerase: gpib, gpia.
* L-Serine => Ammonia + Pyruvate. L-Serine <=> Pyruvate + Ammonia (R00220, EC 4.3.1.17, 4.3.1.19). Catalysed by threonine dehydratase: 122884703; L-serine/L-threonine ammonia-lyase: sdsl (122861692), 122876656.
* Ammonia => Carbamoyl phosphate. 2 ATP + Ammonia + CO2 + H2O <=> 2 ADP + Orthophosphate + Carbamoyl phosphate (R00149, EC 6.3.4.16). Catalysed by carbamoyl-phosphate synthase (ammonia): cps1 (122885023).
* D-Gluconic acid => 6-Phospho-D-gluconate. ATP + D-Gluconic acid <=> ADP + 6-Phospho-D-gluconate (R01737, EC 2.7.1.12). Catalysed by gluconokinase: 122876194.
* Formaldehyde => Formate. S-Formylglutathione + H2O <=> Formate + Glutathione (R00527, EC 3.1.2.12). Catalysed by S-formylglutathione hydrolase: esd (122885194).
* Formaldehyde => Formate. S-(Hydroxymethyl)glutathione + NAD+ <=> S-Formylglutathione + NADH + H+ (R06983, EC 1.1.1.284). Catalysed by S-(hydroxymethyl)glutathione dehydrogenase / alcohol dehydrogenase: 122861390, 122861391, 122879940, 122879941.
* D-Glucono-1,5-lactone => D-Gluconic acid. D-Glucono-1,5-lactone + H2O <=> D-Gluconic acid (R01519, EC 3.1.1.17). Catalysed by gluconolactonase: rgn (122871970).

Modules complete in this genome:
* Serine biosynthesis, glycerate-3P => serine (M00020)
* Citrate cycle, first carbon oxidation, oxaloacetate => 2-oxoglutarate (M00010)
* Glycolysis, core module involving three-carbon compounds (M00002)
* Pentose phosphate pathway (Pentose phosphate cycle) (M00004)
* PRPP biosynthesis, ribose-5P => PRPP (M00005)
* Pentose phosphate pathway, oxidative phase, glucose-6P => ribulose-5P (M00006)
* Glycolysis (Embden-Meyerhof pathway), glucose => pyruvate (M00001)
* Pentose phosphate pathway, non-oxidative phase, fructose-6P => ribose-5P (M00007)
* Propanoyl-CoA metabolism, propanoyl-CoA => succinyl-CoA (M00741)
* Glycine cleavage system (M00621)
* Pyruvate oxidation, pyruvate => acetyl-CoA (M00307)
